# Biosynthesis of nucleotide sugars - Brucella suis bv. 3
KEGG pathway bsz01250
Organism: Brucella suis bv. 3 (Prokaryotes > Bacteria > Alphaproteobacteria > Brucella)
The steps and any description are KEGG's general ones. This genome's genes are matched to them by orthology.
Class: Pathway map

UDP-MurNAc biosynthesis, Fru-6P => UDP-MurNAc (module M00995, complete in this genome)
1. D-Fructose 6-phosphate => D-Glucosamine 6-phosphate. L-Glutamine + D-Fructose 6-phosphate <=> L-Glutamate + D-Glucosamine 6-phosphate (R00768, EC 2.6.1.16). Catalysed by glutamine---fructose-6-phosphate transaminase (isomerizing): glmS (DK67_2576), DK67_2866.
2. D-Glucosamine 6-phosphate => alpha-D-Glucosamine 1-phosphate. alpha-D-Glucosamine 1-phosphate <=> D-Glucosamine 6-phosphate (R02060, EC 5.4.2.10). Catalysed by phosphoglucosamine mutase: glmM (DK67_642).
3. alpha-D-Glucosamine 1-phosphate => N-Acetyl-alpha-D-glucosamine 1-phosphate. Acetyl-CoA + alpha-D-Glucosamine 1-phosphate <=> CoA + N-Acetyl-alpha-D-glucosamine 1-phosphate (R05332, EC 2.3.1.157). Catalysed by bifunctional UDP-N-acetylglucosamine pyrophosphorylase / glucosamine-1-phosphate N-acetyltransferase: glmU (DK67_2577).
4. N-Acetyl-alpha-D-glucosamine 1-phosphate => UDP-N-acetyl-alpha-D-glucosamine. UTP + N-Acetyl-alpha-D-glucosamine 1-phosphate <=> Diphosphate + UDP-N-acetyl-alpha-D-glucosamine (R00416, EC 2.7.7.23). Catalysed by bifunctional UDP-N-acetylglucosamine pyrophosphorylase / glucosamine-1-phosphate N-acetyltransferase: glmU.
5. UDP-N-acetyl-alpha-D-glucosamine => UDP-N-acetyl-3-(1-carboxyvinyl)-D-glucosamine. Phosphoenolpyruvate + UDP-N-acetyl-alpha-D-glucosamine <=> UDP-N-acetyl-3-(1-carboxyvinyl)-D-glucosamine + Orthophosphate (R00660, EC 2.5.1.7). Catalysed by UDP-N-acetylglucosamine 1-carboxyvinyltransferase: murA (DK67_1984).
6. UDP-N-acetyl-3-(1-carboxyvinyl)-D-glucosamine => UDP-N-acetylmuramate. UDP-N-acetylmuramate + NAD+ <=> UDP-N-acetyl-3-(1-carboxyvinyl)-D-glucosamine + NADH + H+ (R03191, EC 1.3.1.98). Catalysed by UDP-N-acetylmuramate dehydrogenase: murB (DK67_878). Alternatively: UDP-N-acetylmuramate + NADP+ <=> UDP-N-acetyl-3-(1-carboxyvinyl)-D-glucosamine + NADPH + H+ (R03192, EC 1.3.1.98). Catalysed by UDP-N-acetylmuramate dehydrogenase: murB.

GDP-D-Rha4N biosynthesis, Fru-6P => GDP-D-Rha4N (module M01006, complete in this genome)
1. D-Fructose 6-phosphate <=> D-Mannose 6-phosphate. D-Mannose 6-phosphate <=> D-Fructose 6-phosphate (R00772, EC 5.3.1.8). Catalysed by mannose-1-phosphate guanylyltransferase / mannose-6-phosphate isomerase: DK67_2354; mannose-6-phosphate isomerase: DK67_1464.
2. D-Mannose 6-phosphate <=> D-Mannose 1-phosphate (R01818, EC 5.4.2.8). Catalysed by phosphomannomutase: DK67_1462, DK67_2355.
3. D-Mannose 1-phosphate => GDP-mannose. GTP + D-Mannose 1-phosphate <=> Diphosphate + GDP-mannose (R00885, EC 2.7.7.13). Catalysed by mannose-1-phosphate guanylyltransferase: DK67_1463; mannose-1-phosphate guanylyltransferase / mannose-6-phosphate isomerase: DK67_2354.
4. GDP-mannose => GDP-4-dehydro-6-deoxy-D-mannose. GDP-mannose <=> GDP-4-dehydro-6-deoxy-D-mannose + H2O (R00888, EC 4.2.1.47). Catalysed by GDPmannose 4,6-dehydratase: gmd (DK67_1451), gmd (DK67_2426).
5. GDP-4-dehydro-6-deoxy-D-mannose => GDP-4-amino-4,6-dideoxy-alpha-D-mannose. GDP-4-amino-4,6-dideoxy-alpha-D-mannose + 2-Oxoglutarate <=> GDP-4-dehydro-6-deoxy-D-mannose + L-Glutamate (R10460, EC 2.6.1.102). Catalysed by perosamine synthetase: DK67_1450.

UDP-Glc biosynthesis, Glc => UDP-Glc (module M00549, complete in this genome)
1. alpha-D-Glucose => alpha-D-Glucose 6-phosphate. ATP + alpha-D-Glucose <=> ADP + alpha-D-Glucose 6-phosphate (R01786, EC 2.7.1.2). Catalysed by glucokinase: glk (DK67_2995).
2. alpha-D-Glucose 6-phosphate => D-Glucose 1-phosphate. D-Glucose 1-phosphate <=> alpha-D-Glucose 6-phosphate (R00959, EC 5.4.2.2). Catalysed by phosphoglucomutase: pgm (DK67_135).
3. D-Glucose 1-phosphate => UDP-glucose. UTP + D-Glucose 1-phosphate <=> Diphosphate + UDP-glucose (R00289, EC 2.7.7.9). Catalysed by UTP--glucose-1-phosphate uridylyltransferase: galU (DK67_2103).

UDP-Xyl/L-Ara biosynthesis, UDP-Glc => UDP-Xyl => UDP-L-Ala (module M00997, complete in this genome)
1. UDP-glucose => UDP-glucuronate. UDP-glucose + H2O + 2 NAD+ <=> UDP-glucuronate + 2 NADH + 2 H+ (R00286, EC 1.1.1.22). Catalysed by UDPglucose 6-dehydrogenase: DK67_2541.
2. UDP-glucuronate => UDP-D-xylose. UDP-glucuronate <=> UDP-D-xylose + CO2 (R01384, EC 4.1.1.35). Catalysed by UDP-glucuronate decarboxylase: DK67_2538.
3. UDP-D-xylose <=> UDP-L-arabinose. UDP-L-arabinose <=> UDP-D-xylose (R01473, EC 5.1.3.5). Catalysed by UDP-arabinose 4-epimerase: galE (DK67_2539).

CMP-KDO biosynthesis, ribulose-5P => CMP-KDO (module M00063, partly present)
1. D-Ribulose 5-phosphate => D-Arabinose 5-phosphate. D-Arabinose 5-phosphate <=> D-Ribulose 5-phosphate (R01530, EC 5.3.1.13). Catalysed by arabinose-5-phosphate isomerase: DK67_2105.
2. D-Arabinose 5-phosphate => 3-Deoxy-D-manno-octulosonate 8-phosphate. 3-Deoxy-D-manno-octulosonate 8-phosphate + Orthophosphate <=> Phosphoenolpyruvate + D-Arabinose 5-phosphate + H2O (R03254, EC 2.5.1.55). Catalysed by 2-dehydro-3-deoxyphosphooctonate aldolase (KDO 8-P synthase): kdsA (DK67_1154).
3. 3-Deoxy-D-manno-octulosonate 8-phosphate => 3-Deoxy-D-manno-octulosonate. Reaction R03350. No gene is listed for this step.
4. 3-Deoxy-D-manno-octulosonate => CMP-3-deoxy-D-manno-octulosonate. CTP + 3-Deoxy-D-manno-octulosonate <=> Diphosphate + CMP-3-deoxy-D-manno-octulosonate (R03351, EC 2.7.7.38). Catalysed by 3-deoxy-manno-octulosonate cytidylyltransferase (CMP-KDO synthetase): kdsB (DK67_152).

UDP-MurNAc biosynthesis, anhMurNAc => UDP-MurNAc (module M00996, partly present)
1. 1,6-Anhydro-N-acetyl-beta-muramate => N-Acetylmuramic acid 6-phosphate. ATP + 1,6-Anhydro-N-acetyl-beta-muramate + H2O <=> ADP + N-Acetylmuramic acid 6-phosphate (R12755, EC 2.7.1.170). Catalysed by anhydro-N-acetylmuramic acid kinase: DK67_1825.
2. N-Acetylmuramic acid 6-phosphate => N-Acetylmuramate. Reaction R11785. No gene is listed for this step.
3. N-Acetylmuramate => N-Acetylmuramic acid alpha-1-phosphate. N-Acetylmuramate + ATP <=> N-Acetylmuramic acid alpha-1-phosphate + ADP (R11024, EC 2.7.1.221). Catalysed by N-acetylmuramate 1-kinase: DK67_269.
4. N-Acetylmuramic acid alpha-1-phosphate => UDP-N-acetylmuramate. N-Acetylmuramic acid alpha-1-phosphate + UTP <=> UDP-N-acetylmuramate + Diphosphate (R11025, EC 2.7.7.99). Catalysed by N-acetyl-alpha-D-muramate 1-phosphate uridylyltransferase: DK67_268.

Further reactions
  D-Glucose 1-phosphate => CDP-glucose. CTP + D-Glucose 1-phosphate <=> Diphosphate + CDP-glucose (R00956, EC 2.7.7.33). Catalysed by glucose-1-phosphate cytidylyltransferase: DK67_2448.
  UDP-2-acetamido-2-deoxy-alpha-D-ribo-hex-3-uluronate => UDP-2-acetamido-3-amino-2,3-dideoxy-alpha-D-glucuronate. UDP-2-acetamido-2-deoxy-alpha-D-ribo-hex-3-uluronate + L-Glutamate <=> UDP-2-acetamido-3-amino-2,3-dideoxy-alpha-D-glucuronate + 2-Oxoglutarate (R10141, EC 2.6.1.98). Catalysed by UDP-2-acetamido-2-deoxy-ribo-hexuluronate aminotransferase: DK67_726.
  dTDP-4-oxo-6-deoxy-D-glucose <=> dTDP-4-dehydro-beta-L-rhamnose (R06514, EC 5.1.3.13). Catalysed by dTDP-4-dehydrorhamnose 3,5-epimerase: rfbC (DK67_2445).
  GDP-4-amino-4,6-dideoxy-alpha-D-mannose => GDP-N-formyl-alpha-D-perosamine. 10-Formyltetrahydrofolate + GDP-4-amino-4,6-dideoxy-alpha-D-mannose <=> Tetrahydrofolate + GDP-N-formyl-alpha-D-perosamine (R12790, EC 2.1.2.14). Catalysed by GDP-perosamine N-formyltransferase: DK67_1446.
  GDP-4-dehydro-6-deoxy-D-mannose => GDP-L-fucose. GDP-L-fucose + NADP+ <=> GDP-4-dehydro-6-deoxy-D-mannose + NADPH + H+ (R05692, EC 1.1.1.271). Catalysed by GDP-L-fucose synthase: ger1 (DK67_2425).
  UDP-glucose <=> UDP-alpha-D-galactose (R00291, EC 5.1.3.2). Catalysed by UDP-glucose 4-epimerase: galE (DK67_1960).
  alpha-D-Glucose 6-phosphate <=> D-Fructose 6-phosphate (R13199, EC 5.3.1.9). Catalysed by glucose-6-phosphate isomerase: DK67_1231.
  N-Acetyl-D-glucosamine => N-Acetyl-alpha-D-glucosamine 1-phosphate. N-Acetyl-D-glucosamine + ATP <=> N-Acetyl-alpha-D-glucosamine 1-phosphate + ADP (R08968, EC 2.7.1.162, 2.7.1.-). Catalysed by N-acetylmuramate 1-kinase: DK67_269.
  D-Fructose => D-Fructose 6-phosphate. ATP + D-Fructose <=> ADP + D-Fructose 6-phosphate (R00760, EC 2.7.1.4). Catalysed by fructokinase: DK67_80.

Modules complete in this genome
  UDP-Glc biosynthesis, Glc => UDP-Glc (M00549)
  UDP-GlcNAc biosynthesis, prokaryotes, Fru-6P => UDP-GlcNAc (M00909)
  UDP-MurNAc biosynthesis, Fru-6P => UDP-MurNAc (M00995)
  GDP-L-Fuc biosynthesis, GDP-Man => GDP-L-Fuc (M01016)
  UDP-Xyl/L-Ara biosynthesis, UDP-Glc => UDP-Xyl => UDP-L-Ala (M00997)
  GDP-D-Rha4NFormyl biosynthesis, GDP-Man => GDP-D-Rha4N => GDP-D-Rha4NFormyl (M01034)
  GDP-D-Rha4N biosynthesis, Fru-6P => GDP-D-Rha4N (M01006)
  GDP-Man biosynthesis, Fru-6P => GDP-Man (M01000)
